Arginine and proline metabolism in an organism or community that the file does not name
Subsystem of Pseudomonas_SEED_model (YongNie-PKU/GSMM-models), a genome-scale metabolic model of an organism or community that the file does not name. It holds 38 reactions and 48 genes.
The model file names no subsystems; reactions are grouped by the subsystem or pathway that their identifiers have in BiGG, VMH, KEGG or MetaCyc, so a group may be only a fragment of its pathway.

- trans-4-Hydroxy-L-proline <-> cis-4-Hydroxy-D-proline in the cytosol_0. trans-4-Hydroxy-L-proline 2-epimerase (EC 5.1.1.8), encoded by QKJ36341.1.
- O2 + cis-4-Hydroxy-D-proline -> H2O2 + H+ + 1-Pyrroline-4-hydroxy-2-carboxylate in the cytosol_0. cis-4-Hydroxy-D-proline:oxygen oxidoreductase (deaminating) (EC 1.4.3.3), encoded by QKJ36342.1.
- H2O + H+ + Creatinine <-> NH3 + N-Methylhydantoin in the cytosol_0. Creatinine iminohydrolase (EC 3.5.4.1, 3.5.4.21), encoded by QKJ36257.1 or QKJ34131.1 or QKJ34125.1.
- NH3 + 2,5-Dioxopentanoate -> H2O + H+ + 1-Pyrroline-4-hydroxy-2-carboxylate in the cytosol_0. 1-Pyrroline-4-hydroxy-2-carboxylate aminohydrolase (decyclizing) (EC 3.5.4.22), encoded by QKJ36352.1 or QKJ34123.1.
- H2O + NADP + gamma-glutamyl-gamma-butyraldehyde -> NADPH + 2 H+ + gamma-Glutamyl-GABA in the cytosol_0. gamma-glutamyl-gamma aminobutyric acid dehydrogenase (EC 1.2.1.-), encoded by QKJ35184.1 or QKJ37330.1.
- H2O + L-Arginine -> NH3 + Citrulline in the cytosol_0. L-Arginine iminohydrolase (EC 3.5.3.6), encoded by QKJ37388.1 or QKJ37388.1.
- H2O + 4-Guanidinobutanamide -> NH3 + 4-Guanidinobutanoate in the cytosol_0. 4-Guanidinobutanamide amidohydrolase (EC 3.5.1.4), encoded by QKJ33998.1 or QKJ37615.1 or QKJ36654.1.
- H2O + 4-Guanidinobutanoate <-> Urea + GABA in the cytosol_0. 4-Guanidinobutanoate amidinohydrolase (EC 3.5.3.7), encoded by QKJ35156.1.
- ATP + Urea + H2CO3 -> ADP + Phosphate + H+ + Allophanate in the cytosol_0. Urea:carbon-dioxide ligase (ADP-forming) (EC 6.3.4.6), encoded by QKJ37173.1.
- H2O + 3 H+ + Allophanate -> 2 CO2 + 2 NH3 in the cytosol_0. Urea-1-carboxylate amidohydrolase (EC 3.5.1.54), encoded by QKJ37174.1 or (QKJ37898.1 and QKJ37898.1).
- L-Arginine + GABA <-> Ornithine + 4-Guanidinobutanoate in the cytosol_0. L Arginine 4 aminobutanoate amidinotransferase (EC 2.1.4.1), encoded by QKJ36725.1.
- L-Glutamate + N-Acetylornithine <-> Ornithine + N-Acetyl-L-glutamate in the cytosol_0. N2-Acetyl-L-ornithine:L-glutamate N-acetyltransferase (EC 2.3.1.35), encoded by QKJ34600.1.
- Ornithine + H+ -> CO2 + Putrescine in the cytosol_0. L ornithine carboxy lyase putrescine forming (EC 4.1.1.17), encoded by QKJ38349.1.
- 2-Oxoglutarate + Putrescine <-> L-Glutamate + 4-Aminobutanal in the cytosol_0. putrescine:2-oxoglutarate aminotransferase (EC 2.6.1.29, 2.6.1.82), encoded by QKJ34629.1.
- 2-Oxoglutarate + N2-Succinyl-L-ornithine <-> L-Glutamate + N-Succinyl-L-glutamate 5-semialdehyde in the cytosol_0. N2-succinyl-L-ornithine:2-oxoglutarate 5-aminotransferase (EC 2.6.1.13, 2.6.1.81), encoded by QKJ34738.1.
- ATP + L-Glutamate <-> ADP + L-Glutamyl 5-phosphate in the cytosol_0. ATP:L-glutamate 5-phosphotransferase (EC 2.7.2.11), encoded by QKJ38612.1.
- NADPH + H+ + L-Glutamyl 5-phosphate -> NADP + Phosphate + L-Glutamate5-semialdehyde in the cytosol_0. L glutamate 5 semialdehyde NADP plus 5 oxidoreductase phosphorylating (EC 1.2.1.41), encoded by QKJ34186.1.
- L-Glutamate5-semialdehyde -> H2O + H+ + 1-Pyrroline-5-carboxylate in the cytosol_0. L-glutamate 5-semialdehyde dehydratase (spontaneous), encoded by unknown gene.
- NADP + L-Proline <-> NADPH + 2 H+ + 1-Pyrroline-5-carboxylate in the cytosol_0. L-Proline:NADP+ 5-oxidoreductase (EC 1.5.1.2), encoded by QKJ36650.1 or QKJ38219.1.
- NAD + L-Proline <-> NADH + 2 H+ + 1-Pyrroline-5-carboxylate in the cytosol_0. L-Proline:NAD+ 5-oxidoreductase (EC 1.5.1.2), encoded by QKJ36650.1 or QKJ38219.1.
- H2O + NAD + L-Glutamate5-semialdehyde -> NADH + L-Glutamate + 2 H+ in the cytosol_0. L-Glutamate 5-semialdehyde:NAD+ oxidoreductase (EC 1.2.1.88, 1.5.1.12), encoded by QKJ38128.1.
- Acetyl-CoA + L-Glutamate -> CoA + H+ + N-Acetyl-L-glutamate in the cytosol_0. Acetyl-CoA:L-glutamate N-acetyltransferase (EC 2.3.1.1), encoded by QKJ34600.1 or QKJ38281.1.
- H2O + N-Succinyl-L-glutamate <-> L-Glutamate + Succinate in the cytosol_0. N-succinyl-L-glutamate amidohydrolase (EC 3.5.1.96), encoded by QKJ34743.1 or QKJ34743.1.
- H2O + NAD + N-Succinyl-L-glutamate 5-semialdehyde -> NADH + 2 H+ + N-Succinyl-L-glutamate in the cytosol_0. N-succinyl-L-glutamate 5-semialdehyde:NAD+ oxidoreductase (EC 1.2.1.-, 1.2.1.71), encoded by QKJ38478.1.
- H2O + NADP + 4-Aminobutanal -> NADPH + 2 H+ + GABA in the cytosol_0. 4-Aminobutyraldehyde:NAD+ oxidoreductase (EC 1.2.1.3), encoded by QKJ34173.1 or QKJ38241.1 or QKJ33307.1 or QKJ36252.1 or QKJ35757.1 or QKJ36309.1 or QKJ36314.1.
- H2O + NAD + 4-Aminobutanal -> NADH + 2 H+ + GABA in the cytosol_0. 4-aminobutanal:NAD+ 1-oxidoreductase (EC 1.2.1.-, 1.2.1.19, 1.2.1.3), encoded by QKJ36314.1 or QKJ36309.1 or QKJ35757.1 or QKJ36252.1 or QKJ38241.1 or QKJ34173.1 or QKJ33307.1 or QKJ37581.1 or QKJ35184.1 or QKJ37330.1.
- Ornithine -> NH3 + L-Proline in the cytosol_0. L ornithine ammonia lyase cyclizing L proline forming (EC 4.3.1.12), encoded by QKJ34490.1.
- L-Proline <-> D-Proline in the cytosol_0. proline racemase (EC 5.1.1.4), encoded by QKJ36341.1.
- O2 + D-Proline -> H2O2 + H+ + 1-Pyrroline-2-carboxylate in the cytosol_0. D-Proline:oxygen oxidoreductase (deaminating) (EC 1.4.3.3), encoded by QKJ36342.1.
- H2O + N-Acetylornithine <-> Acetate + Ornithine in the cytosol_0. N2-Acetyl-L-ornithine amidohydrolase (EC 3.5.1.14, 3.5.1.16), encoded by QKJ35383.1.
- Ornithine + Carbamoylphosphate -> Phosphate + H+ + Citrulline in the cytosol_0. Carbamoyl-phosphate:L-ornithine carbamoyltransferase (EC 2.1.3.3), encoded by QKJ37389.1 or QKJ34661.1.
- L-Arginine + H+ -> CO2 + Agmatine in the cytosol_0. L arginine carboxy lyase agmatine forming (EC 4.1.1.19), encoded by QKJ37972.1.
- H2O + Agmatine -> NH3 + N-Carbamoylputrescine in the cytosol_0. Agmatine iminohydrolase (EC 3.5.3.12), encoded by QKJ33780.1.
- H2O + Agmatine -> Urea + Putrescine in the cytosol_0. Agmatine amidinohydrolase (EC 3.5.3.11), encoded by ENSB:4HpCDv-4_g4Qy8B.
- Carbamoylphosphate + N-Acetylornithine -> Phosphate + H+ + N-Acetyl-L-citrulline in the cytosol_0. carbamoyl-phosphate:N2-acetyl-L-ornithine carbamoyltransferase (EC 2.1.3.9), encoded by QKJ33900.1.
- H2O + NAD + gamma-glutamyl-gamma-butyraldehyde -> NADH + 2 H+ + gamma-Glutamyl-GABA in the cytosol_0. rxn05126 (EC 1.2.1.-), encoded by QKJ35184.1 or QKJ37330.1.
- 2 H2O + 2 H+ + N2-Succinyl-L-arginine -> CO2 + 2 NH3 + N2-Succinyl-L-ornithine in the cytosol_0. N2-succinyl-L-arginine iminohydrolase (decarboxylating) (EC 2.6.1.69, 3.5.3.23), encoded by QKJ34741.1 or QKJ37388.1.
- NADPH + H+ + n-acetylglutamyl-phosphate -> NADP + Phosphate + 2-Acetamido-5-oxopentanoate in the cytosol_0. N acetyl L glutamate 5 semialdehyde NADP plus 5 oxidoreductase phosphrylating (EC 1.2.1.38), encoded by QKJ34049.1.

Genes: QKJ36341.1, QKJ34738.1, QKJ38612.1, QKJ34600.1, QKJ38281.1, QKJ36257.1, QKJ34131.1, QKJ34125.1, QKJ38349.1, QKJ36352.1, QKJ34123.1, QKJ35184.1, QKJ37330.1, QKJ37388.1, QKJ34490.1, QKJ36342.1, QKJ33998.1, QKJ37615.1, QKJ36654.1, QKJ34629.1, QKJ37972.1, QKJ35156.1, QKJ36650.1, QKJ38219.1, QKJ33900.1, QKJ38478.1, QKJ35383.1, QKJ36725.1, QKJ34743.1, QKJ34173.1, QKJ38241.1, QKJ33307.1, QKJ36252.1, QKJ35757.1, QKJ36309.1, QKJ36314.1, QKJ37581.1, QKJ34741.1, QKJ34186.1, QKJ34049.1, QKJ38128.1, QKJ37174.1, QKJ37898.1, QKJ33780.1, QKJ37389.1, QKJ34661.1, QKJ37173.1, ENSB:4HpCDv-4_g4Qy8B